CAG-269_sp904419495 (ParkinsonLab/Chicken_microbiome): adenosine ribonucleotides de novo biosynthesis
Organism: an organism or community that the file does not name
3 reactions and 2 genes.

1. ATP:AMP phosphotransferase (rxn00097_c0), EC 2.7.4.3
   H+ + ATP + AMP <-> 2 ADP  (cytosol)
   Genes: k141_499_4133_4768

2. IMP:L-aspartate ligase (GDP-forming) (rxn00838_c0), EC 6.3.4.4
   GTP + L-Aspartate + IMP -> Phosphate + 2 H+ + GDP + Adenylosuccinate  (cytosol)
   Genes: k141_481_2351_1128

3. ATP:dAMP phosphotransferase (rxn01127_c0), EC 2.7.4.3
   H+ + ATP + dAMP <-> ADP + dADP  (cytosol)
   Genes: k141_499_4133_4768

Genes: k141_499_4133_4768, k141_481_2351_1128